AGORA2 Roseburia intestinalis L1 82: Lysine metabolism
Organism: Roseburia intestinalis L1 82
10 reactions and 14 genes.

1. 4-hydroxy-tetrahydrodipicolinate synthase
   L-Aspartate 4-semialdehyde + Pyruvate <-> 4-hydroxy-tetrahydrodipicolinate + H2O + H+  (cytosol)
   Genes: 536231.5.1691.peg

2. 4-hydroxy-tetrahydrodipicolinate reductase
   4-hydroxy-tetrahydrodipicolinate + H+ + NADH <-> H2O + NAD+ + 2,3,4,5-Tetrahydrodipicolinate  (cytosol)
   Genes: 536231.5.1692.peg

3. L,L-diaminopimelate aminotransferase, EC 2.6.1.83
   LL-2,6-Diaminoheptanedioate + 2-Oxoglutarate <-> L-glutamate + H2O + H+ + 2,3,4,5-Tetrahydrodipicolinate  (cytosol)
   Genes: 536231.5.peg.2520

4. N-acetyl-L,L-diaminopimelate deacetylase, EC 3.5.1.47
   H2O + N6-Acetyl-LL-2,6-diaminoheptanedioate <-> LL-2,6-Diaminoheptanedioate + Acetate  (cytosol)
   Genes: 536231.5.2529_17.peg or 536231.5.885_17.peg

5. diaminopimelate epimerase, EC 5.1.1.7
   LL-2,6-Diaminoheptanedioate <-> meso-2,6-Diaminoheptanedioate  (cytosol)
   Genes: 536231.5.peg.2529 or 536231.5.peg.885

6. diaminopimelate decarboxylase, EC 4.1.1.20
   meso-2,6-Diaminoheptanedioate + H+ -> CO2 + L-lysine  (cytosol)
   Genes: 536231.5.peg.1280 or 536231.5.peg.1281

7. lysine decarboxylase, EC 4.1.1.18
   H+ + L-lysine -> 1,5-Diaminopentane + CO2  (cytosol)
   Genes: 536231.5.peg.1189 or 536231.5.peg.1695

8. dihydrodipicolinate synthase, EC 4.3.3.7
   L-Aspartate 4-semialdehyde + Pyruvate -> 2,3-Dihydrodipicolinate + 2 H2O + H+  (cytosol)
   Genes: 536231.5.peg.1691

9. dihydrodipicolinate reductase (NADPH), EC 1.3.1.26
   2,3-Dihydrodipicolinate + H+ + NADPH -> NADP+ + 2,3,4,5-Tetrahydrodipicolinate  (cytosol)
   Genes: 536231.5.peg.1692

10. L-2-Amino-6-oxopimelate conversion to 2,3,4,5-Tetrahydrodipicolinate (spontaneous)
   L-2-Amino-6-oxopimelate -> H2O + H+ + 2,3,4,5-Tetrahydrodipicolinate  (cytosol)
   Genes: 536231.5.2520_12.peg